PWY1 in an organism or community that the file does not name
Subsystem of bsubtilis (hollowjellyfish0405/GEM-Analysis-gapseq-AlphaGEM-Zebrafish), a genome-scale metabolic model of an organism or community that the file does not name. It holds 4 reactions and 6 genes.

reaction | equation | compartment | EC | gene rule | PMID
rxn00058_c0: Ferrocytochrome-c:oxygen oxidoreductase | 4 H+ + O2 + 4 Cytochrome c2+ => 2 H2O + 4 Cytochrome c3+ | cytosol | 1.9.3.1 | (sp_P24010_P24010 or sp_P34956_P34956) and sp_P24011_P24011 and sp_P24012_P24012 and (sp_P24013_P24013 or sp_P34959_P34959) | -
rxn05771_c0: Ferrocytochrome c2:oxygen oxidoreductase | 8 H+ [cytosol] + O2 [cytosol] + 4 Ferrocytochrome c2 [cytosol] => 2 H2O [cytosol] + 4 H+ [extracellular space] + 4 Ferricytochrome c2 [cytosol] | several | 1.9.3.1 | (sp_P24010_P24010 or sp_P34956_P34956) and sp_P24011_P24011 and sp_P24012_P24012 and sp_P34959_P34959 | -
rxn10043_c0: cytochrome-c oxidase (H+/e- = 2) | 6 H+ [cytosol] + 0.5 O2 [cytosol] + 2 Cytochrome c2+ [cytosol] => H2O [cytosol] + 2 Cytochrome c3+ [cytosol] + 4 H+ [extracellular space] | several | 1.9.3.1 | (sp_P24010_P24010 or sp_P34956_P34956) and sp_P24011_P24011 and sp_P24012_P24012 and sp_P34959_P34959 | -
rxn13688_c0: cytochrome-c oxidase (2 protons translocated) | 4 H+ [cytosol] + 0.5 O2 [cytosol] + 2 Cytochrome c2+ [cytosol] => H2O [cytosol] + 2 Cytochrome c3+ [cytosol] + 2 H+ [extracellular space] | several | 1.9.3.1 | (sp_P24010_P24010 or sp_P34956_P34956) and sp_P24011_P24011 and sp_P24012_P24012 and sp_P34959_P34959 | -

Genes: sp_P24010_P24010, sp_P34956_P34956, sp_P24011_P24011, sp_P24012_P24012, sp_P24013_P24013, sp_P34959_P34959